A KEGG organism pathway
Organism: Citrus sinensis (Valencia orange) (Eukaryotes > Plants > Eudicots > Rue family) (part 3 of 13)
Projected from a reference pathway through KEGG orthologs, so not all of it need apply to this organism.

Reaction sequence 15:
5. N-(5'-Phospho-D-1'-ribulosylformimino)-5-amino-1-(5''-phospho-D-ribosyl)-4-imidazolecarboxamide <=> D-erythro-1-(Imidazol-4-yl)glycerol 3-phosphate. N-(5'-Phospho-D-1'-ribulosylformimino)-5-amino-1-(5''-phospho-D-ribosyl)-4-imidazolecarboxamide + L-Glutamine <=> D-erythro-1-(Imidazol-4-yl)glycerol 3-phosphate + 1-(5'-Phosphoribosyl)-5-amino-4-imidazolecarboxamide + L-Glutamate (R04558, EC 4.3.2.10). Catalysed by imidazole glycerol-phosphate synthase: 102621956.
6. D-erythro-1-(Imidazol-4-yl)glycerol 3-phosphate <=> 3-(Imidazol-4-yl)-2-oxopropyl phosphate. D-erythro-1-(Imidazol-4-yl)glycerol 3-phosphate <=> 3-(Imidazol-4-yl)-2-oxopropyl phosphate + H2O (R03457, EC 4.2.1.19). Catalysed by imidazoleglycerol-phosphate dehydratase: 102628679.
7. 3-(Imidazol-4-yl)-2-oxopropyl phosphate <=> L-Histidinol phosphate. L-Histidinol phosphate + 2-Oxoglutarate <=> 3-(Imidazol-4-yl)-2-oxopropyl phosphate + L-Glutamate (R03243, EC 2.6.1.9). Catalysed by histidinol-phosphate aminotransferase: 102626379.
8. L-Histidinol phosphate <=> L-Histidinol. L-Histidinol phosphate + H2O <=> L-Histidinol + Orthophosphate (R03013, EC 3.1.3.15). Catalysed by inositol-phosphate phosphatase / L-galactose 1-phosphate phosphatase / histidinol-phosphatase: 102617016.
9. L-Histidinol <=> L-Histidinal. L-Histidinol + NAD+ <=> L-Histidinal + NADH + H+ (R03012, EC 1.1.1.23). Catalysed by histidinol dehydrogenase: 102615083.
10. L-Histidinal <=> L-Histidine. L-Histidinal + H2O + NAD+ <=> L-Histidine + NADH + H+ (R01163, EC 1.1.1.23). Catalysed by histidinol dehydrogenase: 102615083.

Reaction sequence 16 (genes listed for only part of it):
1. 5-Phospho-alpha-D-ribose 1-diphosphate + L-Glutamine <=> 5-Phosphoribosylamine. 5-Phosphoribosylamine + Diphosphate + L-Glutamate <=> L-Glutamine + 5-Phospho-alpha-D-ribose 1-diphosphate + H2O (R01072, EC 2.4.2.14). Catalysed by amidophosphoribosyltransferase: 102622004.
2. 5-Phosphoribosylamine <=> 5'-Phosphoribosylglycinamide. ATP + 5-Phosphoribosylamine + Glycine <=> ADP + Orthophosphate + 5'-Phosphoribosylglycinamide (R04144, EC 6.3.4.13). Catalysed by phosphoribosylamine---glycine ligase: 102615577.
3. 5'-Phosphoribosylglycinamide <=> 5'-Phosphoribosyl-N-formylglycinamide. 10-Formyltetrahydrofolate + 5'-Phosphoribosylglycinamide <=> Tetrahydrofolate + 5'-Phosphoribosyl-N-formylglycinamide (R04325, EC 2.1.2.2). Catalysed by phosphoribosylglycinamide formyltransferase: 102631099.
4. 5'-Phosphoribosyl-N-formylglycinamide <=> 2-(Formamido)-N1-(5'-phosphoribosyl)acetamidine. ATP + 5'-Phosphoribosyl-N-formylglycinamide + L-Glutamine + H2O <=> ADP + Orthophosphate + 2-(Formamido)-N1-(5'-phosphoribosyl)acetamidine + L-Glutamate (R04463, EC 6.3.5.3). Catalysed by phosphoribosylformylglycinamidine synthase: 102627776.
5. 2-(Formamido)-N1-(5'-phosphoribosyl)acetamidine <=> Aminoimidazole ribotide. ATP + 2-(Formamido)-N1-(5'-phosphoribosyl)acetamidine <=> ADP + Orthophosphate + Aminoimidazole ribotide (R04208, EC 6.3.3.1). Catalysed by phosphoribosylformylglycinamidine cyclo-ligase: 102611038, 127902964.
6. Aminoimidazole ribotide <=> 5-Carboxyamino-1-(5-phospho-D-ribosyl)imidazole. Reaction R07404. No gene is listed for this step.
7. 5-Carboxyamino-1-(5-phospho-D-ribosyl)imidazole <=> 1-(5-Phospho-D-ribosyl)-5-amino-4-imidazolecarboxylate. Reaction R07405. No gene is listed for this step.
- Alternative to steps 6-7: Aminoimidazole ribotide <=> 1-(5-Phospho-D-ribosyl)-5-amino-4-imidazolecarboxylate. 1-(5-Phospho-D-ribosyl)-5-amino-4-imidazolecarboxylate <=> Aminoimidazole ribotide + CO2 (R04209, EC 4.1.1.21). Catalysed by phosphoribosylaminoimidazole carboxylase: 102626933.
8. 1-(5-Phospho-D-ribosyl)-5-amino-4-imidazolecarboxylate <=> 1-(5'-Phosphoribosyl)-5-amino-4-(N-succinocarboxamide)-imidazole. ATP + 1-(5-Phospho-D-ribosyl)-5-amino-4-imidazolecarboxylate + L-Aspartate <=> ADP + Orthophosphate + 1-(5'-Phosphoribosyl)-5-amino-4-(N-succinocarboxamide)-imidazole (R04591, EC 6.3.2.6). Catalysed by phosphoribosylaminoimidazole-succinocarboxamide synthase: 102609947.
9. 1-(5'-Phosphoribosyl)-5-amino-4-(N-succinocarboxamide)-imidazole <=> 1-(5'-Phosphoribosyl)-5-amino-4-imidazolecarboxamide. 1-(5'-Phosphoribosyl)-5-amino-4-(N-succinocarboxamide)-imidazole <=> Fumarate + 1-(5'-Phosphoribosyl)-5-amino-4-imidazolecarboxamide (R04559, EC 4.3.2.2). Catalysed by adenylosuccinate lyase: 102621807.
10. 1-(5'-Phosphoribosyl)-5-amino-4-imidazolecarboxamide <=> 1-(5'-Phosphoribosyl)-5-formamido-4-imidazolecarboxamide. 10-Formyltetrahydrofolate + 1-(5'-Phosphoribosyl)-5-amino-4-imidazolecarboxamide <=> Tetrahydrofolate + 1-(5'-Phosphoribosyl)-5-formamido-4-imidazolecarboxamide (R04560, EC 2.1.2.3). Catalysed by phosphoribosylaminoimidazolecarboxamide formyltransferase / IMP cyclohydrolase: 102621065.
11. 1-(5'-Phosphoribosyl)-5-formamido-4-imidazolecarboxamide <=> IMP. IMP + H2O <=> 1-(5'-Phosphoribosyl)-5-formamido-4-imidazolecarboxamide (R01127, EC 3.5.4.10). Catalysed by phosphoribosylaminoimidazolecarboxamide formyltransferase / IMP cyclohydrolase: 102621065.

Reaction sequence 17 (genes listed for only part of it):
1. L-Methionine <=> S-Adenosyl-L-methionine. Orthophosphate + Diphosphate + S-Adenosyl-L-methionine <=> ATP + L-Methionine + H2O (R00177, EC 2.5.1.6). Catalysed by S-adenosylmethionine synthetase: 102607487, 102609114, 102618655, 102622739.
2. S-Adenosyl-L-methionine <=> S-Adenosylmethioninamine. S-Adenosyl-L-methionine + H+ <=> S-Adenosylmethioninamine + CO2 (R00178, EC 4.1.1.50). Catalysed by S-adenosylmethionine decarboxylase: SAMDC (102578065), 102608436, 102621523, 102625258.
3. S-Adenosylmethioninamine <=> 5'-Methylthioadenosine. S-Adenosylmethioninamine + Putrescine <=> 5'-Methylthioadenosine + Spermidine (R01920, EC 2.5.1.16). Catalysed by spermidine synthase: 102607262, 102621922, 102628833.
4. 5'-Methylthioadenosine <=> 5-Methylthio-D-ribose. 5'-Methylthioadenosine + H2O <=> Adenine + 5-Methylthio-D-ribose (R01401, EC 3.2.2.16). Catalysed by 5'-methylthioadenosine nucleosidase: 102629213.
5. 5-Methylthio-D-ribose <=> S-Methyl-5-thio-D-ribose 1-phosphate. ATP + 5-Methylthio-D-ribose <=> ADP + S-Methyl-5-thio-D-ribose 1-phosphate (R04143, EC 2.7.1.100). Catalysed by 5-methylthioribose kinase: 102629613.
6. S-Methyl-5-thio-D-ribose 1-phosphate <=> S-Methyl-5-thio-D-ribulose 1-phosphate (R04420, EC 5.3.1.23). Catalysed by methylthioribose-1-phosphate isomerase: 102610062.
7. S-Methyl-5-thio-D-ribulose 1-phosphate <=> 2,3-Diketo-5-methylthiopentyl-1-phosphate. S-Methyl-5-thio-D-ribulose 1-phosphate <=> 2,3-Diketo-5-methylthiopentyl-1-phosphate + H2O (R07392, EC 4.2.1.109). Catalysed by methylthioribulose 1-phosphate dehydratase / enolase-phosphatase E1: 102631398.
8. 2,3-Diketo-5-methylthiopentyl-1-phosphate <=> 2-Hydroxy-3-keto-5-methylthiopentenyl-1-phosphate. Reaction R07393. No gene is listed for this step.
9. 2-Hydroxy-3-keto-5-methylthiopentenyl-1-phosphate <=> 1,2-Dihydroxy-5-(methylthio)pent-1-en-3-one. Reaction R07394. No gene is listed for this step.
- Alternative to steps 8-9: 2,3-Diketo-5-methylthiopentyl-1-phosphate <=> 1,2-Dihydroxy-5-(methylthio)pent-1-en-3-one. 2,3-Diketo-5-methylthiopentyl-1-phosphate + H2O <=> 1,2-Dihydroxy-5-(methylthio)pent-1-en-3-one + Orthophosphate (R07395, EC 3.1.3.77). Catalysed by methylthioribulose 1-phosphate dehydratase / enolase-phosphatase E1: 102631398.
10. 1,2-Dihydroxy-5-(methylthio)pent-1-en-3-one <=> 4-Methylthio-2-oxobutanoic acid. 1,2-Dihydroxy-5-(methylthio)pent-1-en-3-one + Oxygen <=> 4-Methylthio-2-oxobutanoic acid + Formate (R07364, EC 1.13.11.54). Catalysed by 1,2-dihydroxy-3-keto-5-methylthiopentene dioxygenase: 102624829, 102625112.
11. 4-Methylthio-2-oxobutanoic acid => L-Methionine. 4-Methylthio-2-oxobutanoic acid + L-Glutamate <=> L-Methionine + 2-Oxoglutarate (R07396, EC 2.6.1.5). Catalysed by tyrosine aminotransferase: 102611153, 102612119, 102612421, 102612722, 102617885, 102619270. Alternatively: L-Glutamine + 4-Methylthio-2-oxobutanoic acid <=> 2-Oxoglutaramate + L-Methionine (R12507, EC 2.6.1.117). Catalysed by L-glutamine---4-(methylsulfanyl)-2-oxobutanoate aminotransferase: 102621176.

Reaction sequence 18:
1. L-Glutamate <=> L-Glutamyl-tRNA(Glu). tRNA(Glu) + L-Glutamate + ATP <=> L-Glutamyl-tRNA(Glu) + Diphosphate + AMP (R05578, EC 6.1.1.17). Catalysed by glutamyl-tRNA synthetase: 102612397, 102616460.
2. L-Glutamyl-tRNA(Glu) <=> (S)-4-Amino-5-oxopentanoate. L-Glutamyl-tRNA(Glu) + NADPH + H+ <=> (S)-4-Amino-5-oxopentanoate + tRNA(Glu) + NADP+ (R04109, EC 1.2.1.70). Catalysed by glutamyl-tRNA reductase: 102624392.
3. (S)-4-Amino-5-oxopentanoate <=> 5-Aminolevulinate. 5-Aminolevulinate <=> (S)-4-Amino-5-oxopentanoate (R02272, EC 5.4.3.8). Catalysed by glutamate-1-semialdehyde 2,1-aminomutase: 102627733.
4. 5-Aminolevulinate <=> Porphobilinogen. 2 5-Aminolevulinate <=> Porphobilinogen + 2 H2O (R00036, EC 4.2.1.24). Catalysed by porphobilinogen synthase: 102608887.
5. Porphobilinogen <=> Hydroxymethylbilane. 4 Porphobilinogen + H2O <=> Hydroxymethylbilane + 4 Ammonia (R00084, EC 2.5.1.61). Catalysed by hydroxymethylbilane synthase: 102630676.
6. Hydroxymethylbilane <=> Uroporphyrinogen III. Hydroxymethylbilane <=> Uroporphyrinogen III + H2O (R03165, EC 4.2.1.75). Catalysed by uroporphyrinogen-III synthase: 102622450.
7. Uroporphyrinogen III <=> Coproporphyrinogen III. Uroporphyrinogen III <=> Coproporphyrinogen III + 4 CO2 (R03197, EC 4.1.1.37). Catalysed by uroporphyrinogen decarboxylase: 102620910, 102624636.
8. Coproporphyrinogen III <=> Protoporphyrinogen IX. Coproporphyrinogen III + Oxygen <=> Protoporphyrinogen IX + 2 CO2 + 2 H2O (R03220, EC 1.3.3.3). Catalysed by coproporphyrinogen III oxidase: 102614806.
9. Protoporphyrinogen IX <=> Protoporphyrin. Protoporphyrinogen IX + 3 Oxygen <=> Protoporphyrin + 3 Hydrogen peroxide (R03222, EC 1.3.3.4). Catalysed by protoporphyrinogen/coproporphyrinogen III oxidase: 102607324, 102621631.
10. Protoporphyrin <=> Heme. Protoporphyrin + Fe2+ <=> Heme + 2 H+ (R00310, EC 4.98.1.1). Catalysed by protoporphyrin/coproporphyrin ferrochelatase: 102610167, 102629045.

Reaction sequence 19 (genes listed for only part of it):
1. Chorismate <=> Isochorismate (R01717, EC 5.4.4.2). Catalysed by menaquinone-specific isochorismate synthase: 102630235; isochorismate synthase / 2-succinyl-5-enolpyruvyl-6-hydroxy-3-cyclohexene-1-carboxylate synthase / 2-succinyl-6-hydroxy-2,4-cyclohexadiene-1-carboxylate synthase / o-succinylbenzoate synthase: 102608540.
2. Isochorismate <=> 2-Succinyl-5-enolpyruvyl-6-hydroxy-3-cyclohexene-1-carboxylate. Isochorismate + 2-Oxoglutarate <=> 2-Succinyl-5-enolpyruvyl-6-hydroxy-3-cyclohexene-1-carboxylate + CO2 (R08165, EC 2.2.1.9). Catalysed by isochorismate synthase / 2-succinyl-5-enolpyruvyl-6-hydroxy-3-cyclohexene-1-carboxylate synthase / 2-succinyl-6-hydroxy-2,4-cyclohexadiene-1-carboxylate synthase / o-succinylbenzoate synthase: 102608540.
3. 2-Succinyl-5-enolpyruvyl-6-hydroxy-3-cyclohexene-1-carboxylate <=> (1R,6R)-6-Hydroxy-2-succinylcyclohexa-2,4-diene-1-carboxylate. 2-Succinyl-5-enolpyruvyl-6-hydroxy-3-cyclohexene-1-carboxylate <=> (1R,6R)-6-Hydroxy-2-succinylcyclohexa-2,4-diene-1-carboxylate + Pyruvate (R08166, EC 4.2.99.20). Catalysed by isochorismate synthase / 2-succinyl-5-enolpyruvyl-6-hydroxy-3-cyclohexene-1-carboxylate synthase / 2-succinyl-6-hydroxy-2,4-cyclohexadiene-1-carboxylate synthase / o-succinylbenzoate synthase: 102608540.
4. (1R,6R)-6-Hydroxy-2-succinylcyclohexa-2,4-diene-1-carboxylate <=> 2-Succinylbenzoate. 2-Succinylbenzoate + H2O <=> (1R,6R)-6-Hydroxy-2-succinylcyclohexa-2,4-diene-1-carboxylate (R04031, EC 4.2.1.113). Catalysed by isochorismate synthase / 2-succinyl-5-enolpyruvyl-6-hydroxy-3-cyclohexene-1-carboxylate synthase / 2-succinyl-6-hydroxy-2,4-cyclohexadiene-1-carboxylate synthase / o-succinylbenzoate synthase: 102608540.
5. 2-Succinylbenzoate <=> 2-Succinylbenzoyl-CoA. ATP + 2-Succinylbenzoate + CoA <=> AMP + Diphosphate + 2-Succinylbenzoyl-CoA (R04030, EC 6.2.1.26). Catalysed by o-succinylbenzoate---CoA ligase: 102610951.
6. 2-Succinylbenzoyl-CoA <=> 1,4-Dihydroxy-2-naphthoyl-CoA. 2-Succinylbenzoyl-CoA <=> 1,4-Dihydroxy-2-naphthoyl-CoA + H2O (R07263, EC 4.1.3.36). Catalysed by naphthoate synthase: 102621209.
7. 1,4-Dihydroxy-2-naphthoyl-CoA <=> 1,4-Dihydroxy-2-naphthoate. 1,4-Dihydroxy-2-naphthoyl-CoA + H2O <=> 1,4-Dihydroxy-2-naphthoate + CoA (R07262, EC 3.1.2.28). Catalysed by 1,4-dihydroxy-2-naphthoyl-CoA hydrolase: 102630997.
8. 1,4-Dihydroxy-2-naphthoate <=> 2-Carboxy-1,4-naphthoquinone. Reaction R12254. No gene is listed for this step.
9. 2-Carboxy-1,4-naphthoquinone + Phytyl diphosphate <=> 2-Phytyl-1,4-naphthoquinone. Phytyl diphosphate + 2-Carboxy-1,4-naphthoquinone <=> 2-Phytyl-1,4-naphthoquinone + Diphosphate + CO2 (R12255, EC 2.5.1.130). Catalysed by 2-carboxy-1,4-naphthoquinone phytyltransferase: 102624098.
10. 2-Phytyl-1,4-naphthoquinone <=> Demethylphylloquinol. 2-Phytyl-1,4-naphthoquinone + NADPH + H+ <=> Demethylphylloquinol + NADP+ (R11061, EC 1.6.5.12). Catalysed by demethylphylloquinone reductase: 102618551.
11. Demethylphylloquinol <=> Phylloquinol. Demethylphylloquinol + S-Adenosyl-L-methionine <=> Phylloquinol + S-Adenosyl-L-homocysteine (R04994, EC 2.1.1.329). Catalysed by demethylphylloquinol methyltransferase: 102628556.

Reaction sequence 20:
1. GTP <=> 2,5-Diamino-6-(5-phospho-D-ribosylamino)pyrimidin-4(3H)-one. GTP + 4 H2O <=> Formate + 2,5-Diamino-6-(5-phospho-D-ribosylamino)pyrimidin-4(3H)-one + 2 Orthophosphate (R00425, EC 3.5.4.25). Catalysed by 3,4-dihydroxy 2-butanone 4-phosphate synthase / GTP cyclohydrolase II: 102620026, 102621261, 102626341.
2. 2,5-Diamino-6-(5-phospho-D-ribosylamino)pyrimidin-4(3H)-one <=> 5-Amino-6-(5'-phosphoribosylamino)uracil. 2,5-Diamino-6-(5-phospho-D-ribosylamino)pyrimidin-4(3H)-one + H2O <=> 5-Amino-6-(5'-phosphoribosylamino)uracil + Ammonia (R03459, EC 3.5.4.26). Catalysed by diaminohydroxyphosphoribosylaminopyrimidine deaminase / 5-amino-6-(5-phosphoribosylamino)uracil reductase: 102608103, 102620969, 102625459, 127901238.
3. 5-Amino-6-(5'-phosphoribosylamino)uracil <=> 5-Amino-6-(5'-phospho-D-ribitylamino)uracil. 5-Amino-6-(5'-phospho-D-ribitylamino)uracil + NADP+ <=> 5-Amino-6-(5'-phosphoribosylamino)uracil + NADPH + H+ (R03458, EC 1.1.1.193). Catalysed by diaminohydroxyphosphoribosylaminopyrimidine deaminase / 5-amino-6-(5-phosphoribosylamino)uracil reductase: 102608103, 102620969, 102625459, 127901238.
4. 5-Amino-6-(5'-phospho-D-ribitylamino)uracil <=> 5-Amino-6-(1-D-ribitylamino)uracil. 5-Amino-6-(5'-phospho-D-ribitylamino)uracil + H2O <=> 5-Amino-6-(1-D-ribitylamino)uracil + Orthophosphate (R07280, EC 3.1.3.104). Catalysed by FMN hydrolase / 5-amino-6-(5-phospho-D-ribitylamino)uracil phosphatase: 102616076; 5-amino-6-(5-phospho-D-ribitylamino)uracil phosphatase: 102610582.
5. New starting compound: D-Ribulose 5-phosphate <=> L-3,4-Dihydroxybutan-2-one 4-phosphate. D-Ribulose 5-phosphate <=> L-3,4-Dihydroxybutan-2-one 4-phosphate + Formate (R07281, EC 4.1.99.12). Catalysed by 3,4-dihydroxy 2-butanone 4-phosphate synthase / GTP cyclohydrolase II: 102620026, 102621261, 102626341.
6. 5-Amino-6-(1-D-ribitylamino)uracil + L-3,4-Dihydroxybutan-2-one 4-phosphate <=> 6,7-Dimethyl-8-(D-ribityl)lumazine. 5-Amino-6-(1-D-ribitylamino)uracil + L-3,4-Dihydroxybutan-2-one 4-phosphate <=> 6,7-Dimethyl-8-(D-ribityl)lumazine + 2 H2O + Orthophosphate (R04457, EC 2.5.1.78). Catalysed by 6,7-dimethyl-8-ribityllumazine synthase: 102607813.
7. 6,7-Dimethyl-8-(D-ribityl)lumazine <=> Riboflavin. 2 6,7-Dimethyl-8-(D-ribityl)lumazine <=> Riboflavin + 5-Amino-6-(1-D-ribitylamino)uracil (R00066, EC 2.5.1.9). Catalysed by riboflavin synthase: 102620733.
8. Riboflavin <=> FMN. ATP + Riboflavin <=> ADP + FMN (R00549, EC 2.7.1.26). Catalysed by riboflavin kinase / FMN hydrolase: 102627707.
9. FMN <=> FAD. ATP + FMN <=> Diphosphate + FAD (R00161, EC 2.7.7.2). Catalysed by FAD synthetase: 102621412.

Reaction sequence 21:
1. L-Leucine <=> 4-Methyl-2-oxopentanoate. L-Leucine + 2-Oxoglutarate <=> 4-Methyl-2-oxopentanoate + L-Glutamate (R01090, EC 2.6.1.42). Catalysed by branched-chain amino acid aminotransferase: 102614136, 102614378, 102614611, 102627781, 102628273, 102628935.
2. 4-Methyl-2-oxopentanoate + Enzyme N6-(lipoyl)lysine => [Dihydrolipoyllysine-residue (2-methylpropanoyl)transferase] S-(3-methylbutanoyl)dihydrolipoyllysine. 4-Methyl-2-oxopentanoate + Thiamin diphosphate <=> 3-Methyl-1-hydroxybutyl-ThPP + CO2 (R07601, EC 1.2.4.4). Catalysed by 2-oxoisovalerate dehydrogenase E1 component subunit alpha: 102608790, 102627777; 2-oxoisovalerate dehydrogenase E1 component subunit beta: 102626842. Then: 3-Methyl-1-hydroxybutyl-ThPP + Enzyme N6-(lipoyl)lysine <=> [Dihydrolipoyllysine-residue (2-methylpropanoyl)transferase] S-(3-methylbutanoyl)dihydrolipoyllysine + Thiamin diphosphate (R07602, EC 1.2.4.4). Catalysed by 2-oxoisovalerate dehydrogenase E1 component subunit alpha: 102608790, 102627777; 2-oxoisovalerate dehydrogenase E1 component subunit beta: 102626842.
3. [Dihydrolipoyllysine-residue (2-methylpropanoyl)transferase] S-(3-methylbutanoyl)dihydrolipoyllysine <=> 3-Methylbutanoyl-CoA + Enzyme N6-(dihydrolipoyl)lysine. 3-Methylbutanoyl-CoA + Enzyme N6-(dihydrolipoyl)lysine <=> CoA + [Dihydrolipoyllysine-residue (2-methylpropanoyl)transferase] S-(3-methylbutanoyl)dihydrolipoyllysine (R04097, EC 2.3.1.168). Catalysed by 2-oxoisovalerate dehydrogenase E2 component (dihydrolipoyl transacylase): 102607682.
4. Enzyme N6-(dihydrolipoyl)lysine <=> Enzyme N6-(lipoyl)lysine. Enzyme N6-(dihydrolipoyl)lysine + NAD+ <=> Enzyme N6-(lipoyl)lysine + NADH + H+ (R07618, EC 1.8.1.4). Catalysed by dihydrolipoyl dehydrogenase: 102624649, 102627107.
5. From the product of step 3: 3-Methylbutanoyl-CoA <=> 3-Methylcrotonyl-CoA. 3-Methylbutanoyl-CoA + FAD <=> 3-Methylcrotonyl-CoA + FADH2 (R04095, EC 1.3.8.4, 1.3.8.7). Catalysed by acyl-CoA dehydrogenase: 102629514, 102629799; isovaleryl-CoA dehydrogenase: 102614101.
6. 3-Methylcrotonyl-CoA <=> 3-Methylglutaconyl-CoA. ATP + 3-Methylcrotonyl-CoA + HCO3- <=> ADP + Orthophosphate + 3-Methylglutaconyl-CoA (R04138, EC 6.4.1.4). Catalysed by 3-methylcrotonyl-CoA carboxylase alpha subunit: 102627082; 3-methylcrotonyl-CoA carboxylase beta subunit: 102619146.
7. 3-Methylglutaconyl-CoA <=> (S)-3-Hydroxy-3-methylglutaryl-CoA. (S)-3-Hydroxy-3-methylglutaryl-CoA <=> 3-Methylglutaconyl-CoA + H2O (R02085, EC 4.2.1.18). Catalysed by methylglutaconyl-CoA hydratase: 102616294.
8. (S)-3-Hydroxy-3-methylglutaryl-CoA <=> Acetoacetate. (S)-3-Hydroxy-3-methylglutaryl-CoA <=> Acetyl-CoA + Acetoacetate (R01360, EC 4.1.3.4). Catalysed by hydroxymethylglutaryl-CoA lyase: 102609673, 102624255.

Reaction sequence 22:
1. D-Glyceraldehyde 3-phosphate + Pyruvate <=> 1-Deoxy-D-xylulose 5-phosphate. Pyruvate + D-Glyceraldehyde 3-phosphate <=> 1-Deoxy-D-xylulose 5-phosphate + CO2 (R05636, EC 2.2.1.7). Catalysed by 1-deoxy-D-xylulose-5-phosphate synthase: 102606967, 102618368, 102620503.
2. 1-Deoxy-D-xylulose 5-phosphate <=> 2-C-Methyl-D-erythritol 4-phosphate. 2-C-Methyl-D-erythritol 4-phosphate + NADP+ <=> 1-Deoxy-D-xylulose 5-phosphate + NADPH + H+ (R05688, EC 1.1.1.267). Catalysed by 1-deoxy-D-xylulose-5-phosphate reductoisomerase: 102618907, 102629673.
3. 2-C-Methyl-D-erythritol 4-phosphate <=> 4-(Cytidine 5'-diphospho)-2-C-methyl-D-erythritol. 2-C-Methyl-D-erythritol 4-phosphate + CTP <=> 4-(Cytidine 5'-diphospho)-2-C-methyl-D-erythritol + Diphosphate (R05633, EC 2.7.7.60). Catalysed by 2-C-methyl-D-erythritol 4-phosphate cytidylyltransferase: 102612633.
4. 4-(Cytidine 5'-diphospho)-2-C-methyl-D-erythritol <=> 2-Phospho-4-(cytidine 5'-diphospho)-2-C-methyl-D-erythritol. 4-(Cytidine 5'-diphospho)-2-C-methyl-D-erythritol + ATP <=> 2-Phospho-4-(cytidine 5'-diphospho)-2-C-methyl-D-erythritol + ADP (R05634, EC 2.7.1.148). Catalysed by 4-diphosphocytidyl-2-C-methyl-D-erythritol kinase: 102617443.
5. 2-Phospho-4-(cytidine 5'-diphospho)-2-C-methyl-D-erythritol <=> 2-C-Methyl-D-erythritol 2,4-cyclodiphosphate. 2-Phospho-4-(cytidine 5'-diphospho)-2-C-methyl-D-erythritol <=> 2-C-Methyl-D-erythritol 2,4-cyclodiphosphate + CMP (R05637, EC 4.6.1.12). Catalysed by 2-C-methyl-D-erythritol 2,4-cyclodiphosphate synthase: 102614336.
6. 2-C-Methyl-D-erythritol 2,4-cyclodiphosphate <=> 1-Hydroxy-2-methyl-2-butenyl 4-diphosphate. 2-C-Methyl-D-erythritol 2,4-cyclodiphosphate + 2 Reduced ferredoxin <=> 1-Hydroxy-2-methyl-2-butenyl 4-diphosphate + H2O + 2 Oxidized ferredoxin (R08689, EC 1.17.7.1). Catalysed by (E)-4-hydroxy-3-methylbut-2-enyl-diphosphate synthase: 102630187. Alternatively: 1-Hydroxy-2-methyl-2-butenyl 4-diphosphate + H2O + Oxidized flavodoxin <=> 2-C-Methyl-D-erythritol 2,4-cyclodiphosphate + Reduced flavodoxin (R10859, EC 1.17.7.3). Catalysed by (E)-4-hydroxy-3-methylbut-2-enyl-diphosphate synthase: 102630187.
7. 1-Hydroxy-2-methyl-2-butenyl 4-diphosphate <=> Isopentenyl diphosphate. 1-Hydroxy-2-methyl-2-butenyl 4-diphosphate + 2 Reduced ferredoxin + 2 H+ <=> Isopentenyl diphosphate + 2 Oxidized ferredoxin + H2O (R05884, EC 1.17.7.4). Catalysed by 4-hydroxy-3-methylbut-2-en-1-yl diphosphate reductase: 102610997.
8. Isopentenyl diphosphate <=> Dimethylallyl diphosphate (R01123, EC 5.3.3.2). Catalysed by isopentenyl-diphosphate Delta-isomerase: 102624321.

Reaction sequence 23:
1. L-Aspartate <=> 4-Phospho-L-aspartate. ATP + L-Aspartate <=> ADP + 4-Phospho-L-aspartate (R00480, EC 2.7.2.4). Catalysed by aspartate kinase: 102620870; bifunctional aspartokinase / homoserine dehydrogenase 1: 102628536.
2. 4-Phospho-L-aspartate <=> L-Aspartate 4-semialdehyde. L-Aspartate 4-semialdehyde + Orthophosphate + NADP+ <=> 4-Phospho-L-aspartate + NADPH + H+ (R02291, EC 1.2.1.11). Catalysed by aspartate-semialdehyde dehydrogenase: 102608194.
3. L-Aspartate 4-semialdehyde <=> (2S,4S)-4-Hydroxy-2,3,4,5-tetrahydrodipicolinate. L-Aspartate 4-semialdehyde + Pyruvate <=> (2S,4S)-4-Hydroxy-2,3,4,5-tetrahydrodipicolinate + H2O (R10147, EC 4.3.3.7). Catalysed by 4-hydroxy-tetrahydrodipicolinate synthase: 102610554.
4. (2S,4S)-4-Hydroxy-2,3,4,5-tetrahydrodipicolinate <=> 2,3,4,5-Tetrahydrodipicolinate. 2,3,4,5-Tetrahydrodipicolinate + NAD+ + H2O <=> (2S,4S)-4-Hydroxy-2,3,4,5-tetrahydrodipicolinate + NADH + H+ (R04198, EC 1.17.1.8). Catalysed by 4-hydroxy-tetrahydrodipicolinate reductase: 102608984. Alternatively: 2,3,4,5-Tetrahydrodipicolinate + NADP+ + H2O <=> (2S,4S)-4-Hydroxy-2,3,4,5-tetrahydrodipicolinate + NADPH + H+ (R04199, EC 1.17.1.8). Catalysed by 4-hydroxy-tetrahydrodipicolinate reductase: 102608984.
5. 2,3,4,5-Tetrahydrodipicolinate <=> LL-2,6-Diaminoheptanedioate. LL-2,6-Diaminoheptanedioate + 2-Oxoglutarate <=> 2,3,4,5-Tetrahydrodipicolinate + L-Glutamate + H2O (R07613, EC 2.6.1.83). Catalysed by LL-diaminopimelate aminotransferase: 102619865, 102623766, 102624854.
6. LL-2,6-Diaminoheptanedioate <=> meso-2,6-Diaminoheptanedioate (R02735, EC 5.1.1.7). Catalysed by diaminopimelate epimerase: 102618536.
7. meso-2,6-Diaminoheptanedioate <=> L-Lysine. meso-2,6-Diaminoheptanedioate <=> L-Lysine + CO2 (R00451, EC 4.1.1.20). Catalysed by diaminopimelate decarboxylase: 102612099.

Reaction sequence 24:
1. ADP <=> dADP. dADP + Thioredoxin disulfide + H2O <=> Thioredoxin + ADP (R02017, EC 1.17.4.1). Catalysed by ribonucleoside-diphosphate reductase subunit M1: 102611797, 102612388, 102621651; ribonucleoside-diphosphate reductase subunit M2: 102614082, 102624257, 102625479.
2. dADP <=> dATP. ATP + dADP <=> ADP + dATP (R01137, EC 2.7.4.6). Catalysed by nucleoside-diphosphate kinase: 102608035, 102623060, 102626041.
3. New starting compound: GDP <=> dGDP. dGDP + Thioredoxin disulfide + H2O <=> GDP + Thioredoxin (R02019, EC 1.17.4.1). Catalysed by ribonucleoside-diphosphate reductase subunit M1: 102611797, 102612388, 102621651; ribonucleoside-diphosphate reductase subunit M2: 102614082, 102624257, 102625479.
4. dGDP <=> dGTP. ATP + dGDP <=> ADP + dGTP (R01857, EC 2.7.4.6). Catalysed by nucleoside-diphosphate kinase: 102608035, 102623060, 102626041.
5. New starting compound: CDP <=> dCDP. dCDP + Thioredoxin disulfide + H2O <=> Thioredoxin + CDP (R02024, EC 1.17.4.1). Catalysed by ribonucleoside-diphosphate reductase subunit M1: 102611797, 102612388, 102621651; ribonucleoside-diphosphate reductase subunit M2: 102614082, 102624257, 102625479.
6. dCDP <=> dCTP. ATP + dCDP <=> ADP + dCTP (R02326, EC 2.7.4.6). Catalysed by nucleoside-diphosphate kinase: 102608035, 102623060, 102626041.
7. New starting compound: UDP <=> dUDP. dUDP + Thioredoxin disulfide + H2O <=> Thioredoxin + UDP (R02018, EC 1.17.4.1). Catalysed by ribonucleoside-diphosphate reductase subunit M1: 102611797, 102612388, 102621651; ribonucleoside-diphosphate reductase subunit M2: 102614082, 102624257, 102625479.
8. dUDP <=> dUTP. ATP + dUDP <=> ADP + dUTP (R02331, EC 2.7.4.6). Catalysed by nucleoside-diphosphate kinase: 102608035, 102623060, 102626041.

Reaction sequence 25:
1. Oxaloacetate + Acetyl-CoA <=> Citrate. Citrate + CoA <=> Acetyl-CoA + H2O + Oxaloacetate (R00351, EC 2.3.3.1). Catalysed by citrate synthase: 102577950, 102629069.
2. Citrate <=> Isocitrate. Citrate <=> cis-Aconitate + H2O (R01325, EC 4.2.1.3). Catalysed by aconitate hydratase: 102578038, 102609713, 102628904. Then: Isocitrate <=> cis-Aconitate + H2O (R01900, EC 4.2.1.3). Catalysed by aconitate hydratase: 102578038, 102609713, 102628904. Alternatively: Citrate <=> Isocitrate (R01324, EC 4.2.1.3). Catalysed by aconitate hydratase: 102578038, 102609713, 102628904.
3. Isocitrate <=> 2-Oxoglutarate. Isocitrate + NADP+ <=> Oxalosuccinate + NADPH + H+ (R01899, EC 1.1.1.42). Catalysed by isocitrate dehydrogenase: 102609279, 102618681, 102629733. Then: Oxalosuccinate <=> 2-Oxoglutarate + CO2 (R00268, EC 1.1.1.42). Catalysed by isocitrate dehydrogenase: 102609279, 102618681, 102629733. Alternatively: Isocitrate + NADP+ <=> 2-Oxoglutarate + CO2 + NADPH + H+ (R00267, EC 1.1.1.42). Catalysed by isocitrate dehydrogenase: 102609279, 102618681, 102629733. Alternatively: Isocitrate + NAD+ <=> 2-Oxoglutarate + CO2 + NADH + H+ (R00709, EC 1.1.1.41). Catalysed by isocitrate dehydrogenase (NAD+): 102577933, 102619899, 102626057.

Reaction sequence 26:
1. D-Fructose 6-phosphate <=> D-Mannose 6-phosphate. D-Mannose 6-phosphate <=> D-Fructose 6-phosphate (R00772, EC 5.3.1.8). Catalysed by mannose-6-phosphate isomerase: 102609674, 102627119.
2. D-Mannose 6-phosphate <=> D-Mannose 1-phosphate (R01818, EC 5.4.2.8). Catalysed by phosphomannomutase: 102611933, 127901246.
3. D-Mannose 1-phosphate <=> GDP-mannose. GTP + D-Mannose 1-phosphate <=> Diphosphate + GDP-mannose (R00885, EC 2.7.7.13). Catalysed by mannose-1-phosphate guanylyltransferase: 102608158, 102615470, 102615802, 102616858.
4. GDP-mannose <=> GDP-L-galactose (R00889, EC 5.1.3.18). Catalysed by GDP-D-mannose 3', 5'-epimerase: 102614415.
5. GDP-L-galactose <=> beta-L-Galactose 1-phosphate. GDP-L-galactose + D-Mannose 1-phosphate <=> beta-L-Galactose 1-phosphate + GDP-mannose (R07678, EC 2.7.7.69). Catalysed by GDP-L-galactose phosphorylase: 102612312, 102617187, 102631172.
6. beta-L-Galactose 1-phosphate <=> L-Galactose. beta-L-Galactose 1-phosphate + H2O <=> L-Galactose + Orthophosphate (R07674, EC 3.1.3.93). Catalysed by inositol-phosphate phosphatase / L-galactose 1-phosphate phosphatase: 102624075; inositol-phosphate phosphatase / L-galactose 1-phosphate phosphatase / histidinol-phosphatase: 102617016.
7. L-Galactose <=> L-Galactono-1,4-lactone. L-Galactose + NAD+ <=> L-Galactono-1,4-lactone + NADH + H+ (R07675, EC 1.1.1.316). Catalysed by L-galactose dehydrogenase: 102621043.
8. L-Galactono-1,4-lactone <=> Ascorbate. L-Galactono-1,4-lactone + 2 Ferricytochrome c <=> Ascorbate + 2 Ferrocytochrome c + 2 H+ (R00640, EC 1.3.2.3). Catalysed by L-galactono-1,4-lactone dehydrogenase: 102611546.

Reaction sequence 27 (genes listed for only part of it):
1. L-Aspartate <=> 4-Phospho-L-aspartate. Reaction R00480 (102620870, 102628536), as in step 1 of reaction sequence 23.
2. 4-Phospho-L-aspartate <=> L-Aspartate 4-semialdehyde. Reaction R02291 (102608194), as in step 2 of reaction sequence 23.
3. L-Aspartate 4-semialdehyde <=> L-Homoserine. L-Homoserine + NAD+ <=> L-Aspartate 4-semialdehyde + NADH + H+ (R01773, EC 1.1.1.3). Catalysed by bifunctional aspartokinase / homoserine dehydrogenase 1: 102628536. Alternatively: L-Homoserine + NADP+ <=> L-Aspartate 4-semialdehyde + NADPH + H+ (R01775, EC 1.1.1.3). Catalysed by bifunctional aspartokinase / homoserine dehydrogenase 1: 102628536.
4. L-Homoserine <=> O-Succinyl-L-homoserine. Reaction R01777. No gene is listed for this step.
5. O-Succinyl-L-homoserine <=> L-Cystathionine. Reaction R03260. No gene is listed for this step.
6. From the product of step 3: L-Homoserine <=> O-Phospho-L-homoserine. ATP + L-Homoserine <=> ADP + O-Phospho-L-homoserine (R01771, EC 2.7.1.39). Catalysed by homoserine kinase: 102624909.
7. O-Phospho-L-homoserine <=> L-Cystathionine. O-Phospho-L-homoserine + L-Cysteine <=> L-Cystathionine + Orthophosphate (R13363, EC 2.5.1.160). Catalysed by plant cystathionine gamma-synthase: 102621879.
8. L-Cystathionine <=> L-Homocysteine. L-Cystathionine + H2O <=> L-Homocysteine + Ammonia + Pyruvate (R01286, EC 4.4.1.13). Catalysed by cysteine-S-conjugate beta-lyase: 102608399.

Name of this pathway: Metabolic pathways - Citrus sinensis (Valencia orange)
KEGG pathway cit01100
